vancomycin resistance II in an organism or community that the file does not name
Subsystem of ER (cumbof/muODE), a genome-scale metabolic model of an organism or community that the file does not name. It holds 5 reactions and 2 genes.

1. glutamine racemase (rxn00417_c0), EC 5.1.1.10, 5.1.1.1
   L-Glutamine <-> D-Glutamine  (cytosol)
   Genes: CP001107_1_1737 or CP001107_1_2060

2. serine racemase (rxn00425_c0), EC 5.1.1.10, 5.1.1.1
   L-Serine <-> D-Serine  (cytosol)
   Genes: CP001107_1_1737 or CP001107_1_2060

3. ornithine racemase (rxn00472_c0), EC 5.1.1.10, 5.1.1.1
   Ornithine <-> D-Ornithine  (cytosol)
   Genes: CP001107_1_1737 or CP001107_1_2060

4. 2-Amino-3-mercaptopropionic acid racemase (rxn00652_c0), EC 5.1.1.10, 5.1.1.1
   L-Cysteine <-> D-Cysteine  (cytosol)
   Genes: CP001107_1_1737 or CP001107_1_2060

5. amino-acid racemase (rxn05955_c0), EC 5.1.1.10, 5.1.1.1
   L-Amino acid <-> D-Amino acid  (cytosol)
   Genes: CP001107_1_1737 or CP001107_1_2060

Genes: CP001107_1_1737, CP001107_1_2060